Degradation of aromatic compounds - Prochlorococcus marinus MIT 9313
KEGG pathway pmt01220
Organism: Prochlorococcus marinus MIT 9313 (Prokaryotes > Bacteria > Cyanobacteriota > Prochlorococcus)
Genes are placed on KEGG's reference pathway by orthology. The organism may not use every step.
Class: Pathway map

Microorganisms are known to be capable of degrading diverse chemical substances including man-made chemicals in the environment that are mostly aromatic compounds. This diagram illustrates combination patterns of reaction modules for biodegradation of aromatic compounds, consisting of three main types of ring dihydroxylation modules, followed by meta- or ortho-cleavage modules, together with an optional preprocessing module for converting methyl group to carboxyl group on the aromatic ring.

## Reactions
  Phenol => 4-Hydroxybenzoate. 4-Hydroxybenzoate <=> Phenol + CO2 (R01238, EC 4.1.1.61). Catalysed by flavin prenyltransferase: PMT_0767.
